Path2Models BMID000000142053: Pyrimidine metabolism
Organism: Edwardsiella tarda (strain FL6-60)
74 reactions and 51 genes.
The model assigns no subsystems; reactions are grouped by the KEGG pathway of their KEGG reaction, so a group may be only a fragment of its pathway. Arrows are two-way because the pipeline did not curate directions.

reaction | equation | compartment | EC | gene rule | PMID
ATP:UMP phosphotransferase | UDP + ADP <=> ATP + UMP(2-) | intracellular | 2.7.4.14, 2.7.4.22, 2.7.4.25, 2.7.4.4 | ETAF_0681 or ETAF_1968 | -
UMP:diphosphate phospho-alpha-D-ribosyltransferase | uracil + 5-phosphoribosyl diphosphate <=> diphosphate(3-) + UMP(2-) | intracellular | 2.4.2.9 | ETAF_1014 | -
Orotidine-5'-phosphate:diphosphate phospho-alpha-D-ribosyl-transferase | orotate + 5-phosphoribosyl diphosphate <=> diphosphate(3-) + orotidine 5'-phosphate(3-) | intracellular | 2.4.2.10 | ETAF_0035 | -
orotidine-5'-phosphate carboxy-lyase (UMP-forming) | H(+) + orotidine 5'-phosphate(3-) <=> CO(2) + UMP(2-) | intracellular | 4.1.1.23 | ETAF_1881 | -
ATP:uridine 5'-phosphotransferase | H(+) + ADP + UMP(2-) <=> uridine + ATP | intracellular | 2.7.1.48 | ETAF_1108 | -
UTP:uridine 5'-phosphotransferase | 2 H(+) + UDP + UMP(2-) <=> UTP (3-) + uridine | intracellular | 2.7.1.48 | ETAF_1108 | -
GTP:uridine 5'-phosphotransferase | H(+) + uridine + GTP <=> H(+) + GDP(2-) + UMP(2-) | intracellular | 2.7.1.48 | ETAF_1108 | -
GTP:cytidine 5'-phosphotransferase | H(+) + cytidine + GTP <=> H(+) + GDP(2-) + CMP | intracellular | 2.7.1.-, 2.7.1.48 | ETAF_1108 | -
ITP:uridine 5'-phosphotransferase | 2 H(+) + UMP(2-) + IDP <=> uridine + ITP(3-) | intracellular | 2.7.1.48 | ETAF_1108 | -
ITP:cytidine 5'-phosphotransferase | 2 H(+) + CMP + IDP <=> cytidine + ITP(3-) | intracellular | 2.7.1.48 | ETAF_1108 | -
ATP:cytidine 5'-phosphotransferase | H(+) + CMP + ADP <=> ATP + cytidine | intracellular | 2.7.1.-, 2.7.1.48, 2.7.1.76 | ETAF_1108 | -
UTP:cytidine 5'-phosphotransferase | 2 H(+) + UDP + CMP <=> UTP (3-) + cytidine | intracellular | 2.7.1.48 | ETAF_1108 | -
dATP:cytidine 5'-phosphotransferase | H(+) + CMP + dADP <=> dATP + cytidine | intracellular | 2.7.1.48 | ETAF_1108 | -
dGTP:cytidine 5'-phosphotransferase | 2 H(+) + CMP + dGDP <=> cytidine + dGTP(3-) | intracellular | 2.7.1.48 | ETAF_1108 | -
dTTP:cytidine 5'-phosphotransferase | 2 H(+) + dTDP + CMP <=> cytidine + dTTP(3-) | intracellular | 2.7.1.48 | ETAF_1108 | -
dCTP:cytidine 5'-phosphotransferase | 2 H(+) + CMP + dCDP <=> cytidine + dCTP(3-) | intracellular | 2.7.1.48 | ETAF_1108 | -
dUTP:cytidine 5'-phosphotransferase | 2 H(+) + CMP + dUDP <=> cytidine + dUTP(3-) | intracellular | 2.7.1.48 | ETAF_1108 | -
Cytidine-5'-monophosphate phosphohydrolase | H2O + CMP <=> cytidine + phosphate | intracellular | 3.1.3.1, 3.1.3.2, 3.1.3.5 | ETAF_0962 or ETAF_2163 or ETAF_2612 | -
Cytidine aminohydrolase | H(+) + H2O + cytidine <=> NH4(+) + uridine | intracellular | 3.5.4.5 | ETAF_1084 | -
CTP aminohydrolase | H(+) + H2O + CTP(3-) <=> UTP (3-) + NH4(+) | intracellular | 3.5.4.13 | ETAF_1110 | -
UTP:ammonia ligase (ADP-forming) | 2 H(+) + CTP(3-) + ADP + phosphate <=> UTP (3-) + NH4(+) + ATP | intracellular | 6.3.4.2 | ETAF_2446 | -
Cytosine aminohydrolase | H(+) + H2O + cytosine <=> NH4(+) + uracil | intracellular | 3.5.4.1 | ETAF_2942 | -
dCTP aminohydrolase | H(+) + H2O + dCTP(3-) <=> NH4(+) + dUTP(3-) | intracellular | 3.5.4.13, 3.5.4.14 | ETAF_1110 | -
dUTP:uridine 5'-phosphotransferase | 2 H(+) + dUDP + UMP(2-) <=> uridine + dUTP(3-) | intracellular | 2.7.1.48 | ETAF_1108 | -
2'-Deoxyuridine 5'-triphosphate:oxydized-thioredoxin 2'-oxidoreductase | thioredoxin disulfide + H2O + dUTP(3-) <=> UTP (3-) + thioredoxin | intracellular | 1.17.4.2 | ETAF_0378 | -
2'-Deoxyuridine 5'-diphosphate:oxidized-thioredoxin 2'-oxidoreductase | thioredoxin + UDP <=> thioredoxin disulfide + H2O + dUDP | intracellular | 1.17.4.1 | ETAF_2110 or ETAF_2111 | -
ATP:dUDP phosphotransferase | H(+) + ATP + dUDP <=> dUTP(3-) + ADP | intracellular | 2.7.4.6 | ETAF_2545 | -
dUTP nucleotidohydrolase | H2O + dUTP(3-) <=> H(+) + diphosphate(3-) + dUMP | intracellular | 3.6.1.19, 3.6.1.23 | ETAF_0037 or ETAF_0235 | -
ATP:dUMP phosphotransferase | dUDP + ADP <=> dUMP + ATP | intracellular | 2.7.4.14, 2.7.4.22, 2.7.4.25, 2.7.4.4, 2.7.4.9, 2.7.4.- | ETAF_1893 | -
ATP:deoxyuridine 5'-phosphotransferase | H(+) + dUMP + ADP <=> ATP + 2'-deoxyuridine | intracellular | 2.7.1.21, 2.7.1.76 | ETAF_1396 | -
Deoxycytidine aminohydrolase | H(+) + H2O + 2'-deoxycytidine <=> NH4(+) + 2'-deoxyuridine | intracellular | 3.5.4.14, 3.5.4.5 | ETAF_1084 | -
deoxyuridine:orthophosphate 2-deoxy-D-ribosyltransferase | 2'-deoxyuridine + phosphate <=> uracil + 2-deoxy-alpha-D-ribose 1-phosphate(2-) | intracellular | 2.4.2.1, 2.4.2.2, 2.4.2.23, 2.4.2.4 | ETAF_0440 or ETAF_0438 | -
thymidine:phosphate deoxy-alpha-D-ribosyltransferase | thymidine + phosphate <=> thymine + 2-deoxy-alpha-D-ribose 1-phosphate(2-) | intracellular | 2.4.2.2, 2.4.2.4 | ETAF_0438 | -
5-Methylcytosine aminohydrolase | H(+) + H2O + 5-methylcytosine <=> NH4(+) + thymine | intracellular | 3.5.4.1 | ETAF_2942 | -
Uridine:phosphate alpha-D-ribosyltransferase | uridine + phosphate <=> uracil + alpha-D-ribose 1-phosphate(2-) | intracellular | 2.4.2.2, 2.4.2.3 | ETAF_0116 or ETAF_2710 | -
5,10-Methylenetetrahydrofolate:dUMP C-methyltransferase | (6R)-5,10-methylenetetrahydrofolate + dUMP <=> dTMP + dihydrofolate(2-) | intracellular | 2.1.1.45 | ETAF_0645 | -
ATP:dTMP phosphotransferase | dTDP + ADP <=> dTMP + ATP | intracellular | 2.7.4.12, 2.7.4.9 | ETAF_1893 | -
Thymidylate 5'-phosphohydrolase | H2O + dTMP <=> thymidine + phosphate | intracellular | 3.1.3.35, 3.1.3.5 | ETAF_0962 or ETAF_2163 or ETAF_2612 | -
ATP:thymidine 5'-phosphotransferase | H(+) + dTMP + ADP <=> ATP + thymidine | intracellular | 2.7.1.21 | ETAF_1396 | -
UTP:RNA uridylyltransferase | diphosphate(3-) + A 3'-phosphopolynucleotide <=> UTP (3-) + A 3'-phosphopolynucleotide | intracellular | 2.7.7.48, 2.7.7.52, 2.7.7.6 | ETAF_0030 or ETAF_0148 or ETAF_0149 or ETAF_2896 | -
polyribonucleotide:phosphate uridylyltransferase | UDP + A 3'-phosphopolynucleotide <=> A 3'-phosphopolynucleotide + phosphate | intracellular | 2.7.7.8 | ETAF_0364 | -
CTP:RNA cytidylyltransferase (DNA-directed) | A 3'-phosphopolynucleotide + CTP(3-) <=> diphosphate(3-) + A 3'-phosphopolynucleotide | intracellular | 2.7.7.48, 2.7.7.6 | ETAF_0030 or ETAF_0148 or ETAF_0149 or ETAF_2896 | -
polyribonucleotide:phosphate cytidylyltransferase | CDP + A 3'-phosphopolynucleotide <=> A 3'-phosphopolynucleotide + phosphate | intracellular | 2.7.7.8 | ETAF_0364 | -
Deoxycytidine triphosphate:DNA deoxynucleotidyltransferase (DNA-directed) | diphosphate(3-) + DNA <=> dCTP(3-) + DNA | intracellular | 2.7.7.7 | ETAF_0002 or ETAF_0429 or ETAF_0694 or ETAF_0951 or ETAF_1432 or ETAF_1892 or ETAF_2379 or ETAF_2561 or ETAF_2795 or ETAF_3163 | -
dCTP:uridine 5'-phosphotransferase | 2 H(+) + dCDP + UMP(2-) <=> uridine + dCTP(3-) | intracellular | 2.7.1.48 | ETAF_1108 | -
2'-Deoxyuridine 5'-triphosphate:oxydized-thioredoxin 2'-oxidoreductase | thioredoxin + CTP(3-) <=> thioredoxin disulfide + H2O + dCTP(3-) | intracellular | 1.17.4.2 | ETAF_0378 | -
ATP:dCDP phosphotransferase | H(+) + ATP + dCDP <=> dCTP(3-) + ADP | intracellular | 2.7.4.6 | ETAF_2545 | -
NADPH:oxidized-thioredoxin oxidoreductase | H(+) + thioredoxin disulfide + NADPH <=> thioredoxin + NADP(+) | intracellular | 1.6.4.5, 1.8.1.9 | ETAF_1993 | -
3-hydroxypropionate:NADP+ oxidoreductase | H(+) + 3-oxopropanoate + NADPH <=> NADP(+) + 3-hydroxypropanoate | intracellular | 1.1.1.-, 1.1.1.298 | ETAF_1559 | -
2'-Deoxycytidine diphosphate:oxidized-thioredoxin 2'-oxidoreductase | thioredoxin + CDP <=> thioredoxin disulfide + H2O + dCDP | intracellular | 1.17.4.1 | ETAF_2110 or ETAF_2111 | -
ATP:dCMP phosphotransferase | dCDP + ADP <=> dCMP(2-) + ATP | intracellular | 2.7.4.14, 2.7.4.25, 2.7.4.- | ETAF_1968 | -
2'-Deoxycytidine 5'-monophosphate phosphohydrolase | H2O + dCMP(2-) <=> 2'-deoxycytidine + phosphate | intracellular | 3.1.3.-, 3.1.3.5 | ETAF_0962 or ETAF_2163 or ETAF_2612 | -
dCDP nucleotidohydrolase | H2O + dCDP <=> H(+) + dCMP(2-) + phosphate | intracellular | 3.6.1.12, 3.6.1.15, 3.6.1.19, 3.6.1.6, 3.6.1.9 | ETAF_1968 | -
dATP:uridine 5'-phosphotransferase | H(+) + dADP + UMP(2-) <=> dATP + uridine | intracellular | 2.7.1.48 | ETAF_1108 | -
dGTP:uridine 5'-phosphotransferase | 2 H(+) + dGDP + UMP(2-) <=> uridine + dGTP(3-) | intracellular | 2.7.1.48 | ETAF_1108 | -
dTTP:uridine 5'-phosphotransferase | 2 H(+) + dTDP + UMP(2-) <=> uridine + dTTP(3-) | intracellular | 2.7.1.48 | ETAF_1108 | -
deoxythymidine triphosphate:DNA deoxynucleotidyltransferase (DNA-directed) | diphosphate(3-) + DNA <=> dTTP(3-) + DNA | intracellular | 2.7.7.7 | ETAF_0002 or ETAF_0429 or ETAF_0694 or ETAF_0951 or ETAF_1432 or ETAF_1892 or ETAF_2379 or ETAF_2561 or ETAF_2795 or ETAF_3163 | -
ATP:dTDP phosphotransferase | H(+) + dTDP + ATP <=> dTTP(3-) + ADP | intracellular | 2.7.4.6 | ETAF_2545 | -
Uridine 5'-monophosphate phosphohydrolase | H2O + UMP(2-) <=> uridine + phosphate | intracellular | 3.1.3.1, 3.1.3.2, 3.1.3.25, 3.1.3.31, 3.1.3.5, 3.1.4.16 | ETAF_0962 or ETAF_2163 or ETAF_2612 | -
Uridine triphosphate pyrophosphohydrolase | H(+) + diphosphate(3-) + UMP(2-) <=> UTP (3-) + H2O | intracellular | 3.1.3.31, 3.1.4.1, 3.6.1.19, 3.6.1.23, 3.6.1.8, 3.6.1.9 | ETAF_2447 or ETAF_0235 | -
ATP:UDP phosphotransferase | H(+) + UDP + ATP <=> UTP (3-) + ADP | intracellular | 2.7.4.6 | ETAF_2545 | -
UTP:L-glutamine amido-ligase (ADP-forming) | 2 H(+) + CTP(3-) + ADP + L-glutamate + phosphate <=> UTP (3-) + H2O + ATP + L-glutamine zwitterion | intracellular | 6.3.4.2 | ETAF_2446 | -
hydrogen-carbonate:L-glutamine amido-ligase (ADP-forming, carbamate-phosphorylating) | H2O + 2 ATP + L-glutamine zwitterion + bicarbonate <=> 2 H(+) + carbamoyl phosphate(2-) + 2 ADP + L-glutamate + phosphate | intracellular | 6.3.5.5 | ETAF_0539 or ETAF_0540 | -
carbamoyl-phosphate:L-aspartate carbamoyltransferase | H(+) + N-carbamoyl-L-aspartate(2-) + phosphate <=> carbamoyl phosphate(2-) + L-aspartate(1-) | intracellular | 2.1.3.2 | ETAF_2819 or ETAF_2820 | -
CTP diphosphohydrolase (diphosphate-forming) | H2O + CTP(3-) <=> H(+) + diphosphate(3-) + CMP | intracellular | 3.6.1.-, 3.6.1.19, 3.6.1.8 | ETAF_2447 | -
UDP-glucose glucophosphohydrolase | H2O + UDP-D-glucose(2-) <=> 2 H(+) + UMP(2-) + alpha-D-glucose 1-phosphate(2-) | intracellular | 3.6.1.45, 3.6.1.8, 3.6.1.9 | ETAF_2447 | -
(S)-dihydroorotate:fumarate oxidoreductase | orotate + succinate(2-) <=> (S)-dihydroorotate + fumarate(2-) | intracellular | 1.3.98.1 | ETAF_1163 | -
(S)-dihydroorotate amidohydrolase | H2O + (S)-dihydroorotate <=> H(+) + N-carbamoyl-L-aspartate(2-) | intracellular | 3.5.2.3 | ETAF_1909 | -
(S)-dihydroorotate:quinone oxidoreductase | orotate + a quinol <=> a quinone + (S)-dihydroorotate | intracellular | 1.3.5.2 | ETAF_1163 | -
(S)-dihydroorotate:NAD+ oxidoreductase | H(+) + NADH(2-) + orotate <=> (S)-dihydroorotate + NAD(+) | intracellular | 1.3.1.14, 1.3.3.2, 1.3.99.11 | ETAF_1163 | -
5,6-Dihydrouracil amidohydrolase | H2O + 5,6-dihydrouracil <=> H(+) + N-carbamoyl-beta-alaninate | intracellular | 3.5.2.2 | ETAF_2865 | -
ATP:CDP phosphotransferase | H(+) + CDP + ATP <=> CTP(3-) + ADP | intracellular | 2.7.4.3, 2.7.4.6 | ETAF_2545 | -
ATP:CMP phosphotransferase | CDP + ADP <=> ATP + CMP | intracellular | 2.7.4.14, 2.7.4.25, 2.7.4.3 | ETAF_1968 | -
5,6-Dihydrothymine amidohydrolase | H2O + 5,6-dihydrothymine <=> H(+) + 3-ureido-isobutyrate | intracellular | 3.5.2.2 | ETAF_2865 | -